model_acaldus2 (ruirnunes/MicrobialCommunity): Thiamine metabolism
Organism: an organism or community that the file does not name
8 reactions and 6 genes.

- S-Adenosyl-L-methionine + Aminoimidazole ribotide => 5'-Deoxyadenosine + L-Methionine + CO + 4-Amino-2-methyl-5-(phosphooxymethyl)pyrimidine + Formate in the cytoplasmic. Aminoimidazole ribotide + S-Adenosyl-L-methionine => 4-Amino-2-methyl-5-(phosphooxymethyl)pyrimidine + 5'-Deoxyadenosine + L-Methionine + Formate + CO (EC 4.1.99.17), encoded by Atc_2287.
- ATP + 4-Amino-2-methyl-5-(phosphooxymethyl)pyrimidine => 4-Amino-5-hydroxymethyl-2-methylpyrimidine diphosphate + ADP in the cytoplasmic. ATP + 4-Amino-2-methyl-5-(phosphooxymethyl)pyrimidine => ADP + 4-Amino-5-hydroxymethyl-2-methylpyrimidine diphosphate (EC 2.7.4.7), encoded by Atc_2881.
- 4-Amino-5-hydroxymethyl-2-methylpyrimidine diphosphate + 2-(2-Carboxy-4-methylthiazol-5-yl)ethyl phosphate + H+ => Diphosphate + Thiamin monophosphate + CO2 in the cytoplasmic. 4-Amino-5-hydroxymethyl-2-methylpyrimidine diphosphate + 2-(2-Carboxy-4-methylthiazol-5-yl)ethyl phosphate => Thiamin monophosphate + Diphosphate + CO2 (EC 2.5.1.3), encoded by Atc_2880.
- Thiamin monophosphate + ATP => ADP + Thiamin diphosphate in the cytoplasmic. ATP + Thiamin monophosphate => ADP + Thiamin diphosphate (EC 2.7.4.16), encoded by Atc_1687.
- Oxygen + Glycine => Iminoglycine + Hydrogen peroxide in the cytoplasmic. Glycine + Oxygen => Iminoglycine + Hydrogen peroxide (EC 1.4.3.19), encoded by Atc_1299.
- D-Glyceraldehyde 3-phosphate + Pyruvate => CO2 + 1-Deoxy-D-xylulose 5-phosphate in the cytoplasmic. Pyruvate + D-Glyceraldehyde 3-phosphate => 1-Deoxy-D-xylulose 5-phosphate + CO2 (EC 2.2.1.7), encoded by Atc_2156.
- Glycine + NAD+ + Hydrogen sulfide => Nicotinamide + ADP-5-ethyl-4-methylthiazole-2-carboxylate + 3 H2O + H+ in the cytoplasmic. NAD+ + Glycine + Hydrogen sulfide => Nicotinamide + ADP-5-ethyl-4-methylthiazole-2-carboxylate + 3 H2O (EC 2.4.2.59), no gene assigned.
- ADP-5-ethyl-4-methylthiazole-2-carboxylate + H2O <=> AMP + 2-(2-Carboxy-4-methylthiazol-5-yl)ethyl phosphate in the cytoplasmic. ADP-5-ethyl-4-methylthiazole-2-carboxylate + H2O <=> 2-(2-Carboxy-4-methylthiazol-5-yl)ethyl phosphate + AMP, no gene assigned.